32022.895 (emmamglass/Bacterial_Pathogens_GENRE_Database): Ubiquinone and other terpenoid-quinone biosynthesis
Organism: Campylobacter jejuni subsp. jejuni
19 reactions and 17 genes.
The model file names no subsystems; reactions are grouped by the subsystem or pathway that their identifiers have in BiGG, VMH, KEGG or MetaCyc, so a group may be only a fragment of its pathway.
Identifiers like cjj:CJJ81176_0789 are KEGG genes, often of other species, which seem to stand in for this genome's matching genes.

reaction | equation | compartment | EC | gene rule | PMID
rxn33766_c: 4-hydroxy-3-polyprenylbenzoate carboxy-lyase | 2-Polyprenylphenol + CO2 ⇌ 4-Hydroxy-3-polyprenylbenzoate + H+ | cytosol | 4.1.1.- | cjj:CJJ81176_0789 or cje:Cj0546 | -
rxn11643_c: Polyisopentenylpyrolinate:4-hydroxybenzoate nonaprenyltransferase | Polyprenyl diphosphate + 4-Hydroxybenzoate ⇌ PPi + H+ + 4-Hydroxy-3-polyprenylbenzoate | cytosol | 2.5.1.-, 2.5.1.39 | cjs:CJS3_0163 | -
rxn15783_c: R08774 | 2-Polyprenyl-6-methoxy-1,4-benzoquinone + S-Adenosyl-L-methionine ⇌ 2-Polyprenyl-3-methyl-6-methoxy-1,4-benzoquinone + S-Adenosyl-homocysteine + H+ | cytosol | 2.1.1.201 | cju:C8J_0301 or wol:WD_0393 or lbj:LBJ_0448 | -
rxn06831_c: S-Adenosyl-L-Methione:Demethylmenaquinone Methyltransferase | 2dmmq7 + S-Adenosyl-L-methionine ⇌ mql7 + S-Adenosyl-homocysteine + H+ | cytosol | 2.1.1.163 | cju:C8J_0301 or wol:WD_0393 or lbj:LBJ_0448 | -
rxn16584_c: S-adenosyl-L-methione:demethylmenaquinol methyltransferase | Demethylmenaquinol + S-Adenosyl-L-methionine ⇌ Menaquinol + S-Adenosyl-homocysteine + H+ | cytosol | 2.1.1.163 | cju:C8J_0301 or wol:WD_0393 or lbj:LBJ_0448 | -
rxn32357_c: R05614 | 2-Octaprenyl-3-methyl-5-hydroxy-6-methoxy-1,4-benzoquinone + S-Adenosyl-L-methionine ⇌ Ubiquinone-8 + S-Adenosyl-homocysteine + 3 H+ | cytosol | 2.1.1.64 | cij:WG74_04900 or trd:THERU_04010 or hdu:HD_1750 or csf:CSUB8523_0044 | -
rxn03395_c: S-Adenosyl-L-Methionine:3-(All-Trans-Octaprenyl)Benzene-1,2-Diol 2-O-Methyltransferase | 2-Octaprenyl-6-hydroxyphenol + S-Adenosyl-L-methionine ⇌ 2-Octaprenyl-6-methoxyphenol + S-Adenosyl-homocysteine + H+ | cytosol | 2.1.1.222 | cij:WG74_04900 or trd:THERU_04010 or hdu:HD_1750 or csf:CSUB8523_0044 | -
rxn33220_c: S-Adenosyl-L-Methionine:3-Polyprenylcatechol 1-O-Methyltransferase; | 3-Polyprenylcatechol + S-Adenosyl-L-methionine ⇌ 2-Polyprenyl-6-methoxyphenol + S-Adenosyl-homocysteine + H+ | cytosol | 2.1.1.-, 2.1.1.222 | cij:WG74_04900 or trd:THERU_04010 or hdu:HD_1750 or csf:CSUB8523_0044 | -
rxn15785_c: R08781 | 2-Polyprenyl-3-methyl-5-hydroxy-6-methoxy-1,4-benzoquinone + S-Adenosyl-L-methionine ⇌ Q + S-Adenosyl-homocysteine | cytosol | 2.1.1.114, 2.1.1.64 | cij:WG74_04900 or trd:THERU_04010 or hdu:HD_1750 or csf:CSUB8523_0044 | -
rxn11156_c: Nadh:Menaquinone Oxidoreductase | NADH + H+ + mql7 ⇌ NAD + Menaquinol | cytosol | 1.6.5.2 | meth:MBMB1_1731 | -
rxn03397_c | 2-Octaprenyl-6-methoxy-1,4-benzoquinone + S-Adenosyl-L-methionine → 2-Octaprenyl-3-methyl-6-methoxy-1,4-benzoquinone + S-Adenosyl-homocysteine + H+ | cytosol | 2.1.1.201 | cju:C8J_0301 or wol:WD_0393 or lbj:LBJ_0448 | -
rxn04674_c: rxn04674 | Demethylphylloquinone + S-Adenosyl-L-methionine → Vitamin K1 + S-Adenosyl-homocysteine + H+ | cytosol | 2.1.1.163 | cju:C8J_0301 or wol:WD_0393 or lbj:LBJ_0448 | -
rxn11994_c: Nadh:Phylloquinone Oxidoreductase | Vitamin K1 + AH2 ⇌ Phytonadiol + A | cytosol | 1.6.5.2 | meth:MBMB1_1731 | -
rxn15754_c: R08588 | Dehypoxanthine futalosine → Cyclic de-hypoxanthine futalosine + 2 H+ | cytosol | 1.21.-.- | tmai:FVE67_02820 or cjj:CJJ81176_0487 | -
rxn00965_c: 4-Hydroxybenzoyl-CoA hydrolase | 4-Hydroxybenzoyl-CoA + H2O → CoA + H+ + 4-Hydroxybenzoate | cytosol | 3.1.2.23 | ppv:NJ69_12425 | -
rxn03893_c: All-Trans-Octaprenyl-Diphosphate:4-Hydroxybenzoate 3-Octaprenyltransferase | 4-Hydroxybenzoate + Farnesylfarnesylgeraniol → PPi + H+ + 3-Octaprenyl-4-hydroxybenzoate | cytosol | 2.5.1.-, 2.5.1.39 | cjs:CJS3_0163 | -
rxn37937_c: Tyrosine Transaminase | 2-Oxoglutarate + L-Tyrosine ⇌ p-hydroxyphenylpyruvate + L-Glutamate | cytosol | 2.6.1.1, 2.6.1.5, 2.6.1.57 | cju:C8J_0294 or cje:Cj0762c | -
rxn23800_c: RXN-2562 | delta-Tocopherol + S-Adenosyl-L-methionine → beta-Tocopherol + S-Adenosyl-homocysteine + H+ | cytosol | 2.1.1.95 | non:NOS3756_12040 | -
rxn27334_c: S-adenosyl-L-methionine:gamma-tocopherol 5-O-methyltransferase | gamma-Tocopherol + S-Adenosyl-L-methionine → Vitamin E + S-Adenosyl-homocysteine + H+ | cytosol | 2.1.1.95 | non:NOS3756_12040 | -

Genes: cjj:CJJ81176_0789, cje:Cj0546, cju:C8J_0301, wol:WD_0393, lbj:LBJ_0448, tmai:FVE67_02820, cjj:CJJ81176_0487, cij:WG74_04900, trd:THERU_04010, hdu:HD_1750, csf:CSUB8523_0044, meth:MBMB1_1731, ppv:NJ69_12425, cju:C8J_0294, cje:Cj0762c, non:NOS3756_12040, cjs:CJS3_0163